One subsystem of EMBL GEMs Corynebacterium casei LMG S 19264, a genome-scale metabolic model of Corynebacterium casei LMG S 19264: 7 reactions.
The model file names no subsystems; reactions are grouped by the subsystem or pathway that their identifiers have in BiGG, VMH, KEGG or MetaCyc, so a group may be only a fragment of its pathway.

1. 3-methylbutanoic acid transport via diffusion (extracellular to periplasm)
   3-Methylbutanoic acid [extracellular space] <=> 3-Methylbutanoic acid [periplasm]

2. Catechol transport via diffusion  extracellular to periplasm
   Catechol [extracellular space] <=> Catechol [periplasm]

3. Fatty acid (dodecanoate) transport via facilitated irreversible diffusion (extracellular to periplasm)
   Dodecanoate (n-C12:0) [extracellular space] => Dodecanoate (n-C12:0) [periplasm]

4. Fe-enterobactin transport via ton system (extracellular)
   Fe-enterobactin [extracellular space] + H+ [periplasm] => H+ [cytosol] + Fe-enterobactin [periplasm]

5. Protoheme transport irreversible out via diffusion (periplasm to extracellular)
   Protoheme [periplasm] => Protoheme [extracellular space]

6. Salmochelin S4 Fe III transport via ton system extracellular
   H+ [periplasm] + Salmochelin-S4-Fe-III [extracellular space] => H+ [cytosol] + Salmochelin-S4-Fe-III [periplasm]

7. Tetradecenoate transport via facilitated irreversible diffusion (extracellular to periplasm)
   Tetradecenoate (n-C14:1) [extracellular space] => Tetradecenoate (n-C14:1) [periplasm]

Subsystem: Transport, Outer Membrane